One subsystem of GCA_042849935.1 (dienerlab/2026_strain_course), a genome-scale metabolic model of an organism or community that the file does not name: 4 reactions and 4 genes.

- ATP + L-Aspartate ⇌ ADP + 4-Phospho-L-aspartate in the cytosol. ATP:L-aspartate 4-phosphotransferase (EC 2.7.2.4), encoded by BAABZL010000001_1_3265 or BAABZL010000001_1_892. KEGG R00480; MetaNetX MNXR96085.
- Phosphate + NADP + L-Aspartate4-semialdehyde ⇌ H+ + NADPH + 4-Phospho-L-aspartate in the cytosol. L-Aspartate-4-semialdehyde:NADP+ oxidoreductase (phosphorylating) (EC 1.2.1.11), encoded by BAABZL010000001_1_2779. KEGG R02291; MetaNetX MNXR96039.
- H+ + NADH + L-Aspartate4-semialdehyde → NAD + L-Homoserine in the cytosol. L-Homoserine:NAD+ oxidoreductase (EC 1.1.1.3), encoded by BAABZL010000001_1_4763. KEGG R01773; MetaNetX MNXR100735.
- H+ + NADPH + L-Aspartate4-semialdehyde → NADP + L-Homoserine in the cytosol. L-Homoserine:NADP+ oxidoreductase (EC 1.1.1.3), encoded by BAABZL010000001_1_4763. KEGG R01775; MetaNetX MNXR100734.

Subsystem: L-homoserine biosynthesis